One subsystem of P2_A1 (Mvgnu/glyclact), a genome-scale metabolic model of an organism or community that the file does not name: 5 reactions and 4 genes.
The model file names no subsystems; reactions are grouped by the subsystem or pathway that their identifiers have in BiGG, VMH, KEGG or MetaCyc, so a group may be only a fragment of its pathway.

1. 1,3-propanediol dehydrogenase, EC 1.1.1.202
   3-Hydroxypropanal + H+ + NADH <=> 1,3-Propanediol + NAD+  (cytosol)

2. Isobutyryl-CoA mutase, EC 5.4.99.13
   Butanoyl-CoA <=> Isobutyryl-CoA  (cytosol)

3. Inositol 2-dehydrogenase, EC 1.1.1.18
   Myo-Inositol + NAD+ => 2-Inosose + H+ + NADH  (cytosol)
   Genes: JBDKMCIM_02027 or JBDKMCIM_02758

4. 3-oxoacid CoA-transferase (Succinyl-CoA: acetoacetate), EC 2.8.3.5
   Acetoacetate + Succinyl-CoA <=> Acetoacetyl-CoA + Succinate  (cytosol)
   Genes: JBDKMCIM_03384 and JBDKMCIM_03385

5. Vinylacetyl-CoA Delta-isomerase, EC 5.3.3.3
   Vinylacetyl-CoA <=> Crotonoyl-CoA  (cytosol)

Genes: JBDKMCIM_02027, JBDKMCIM_02758, JBDKMCIM_03384, JBDKMCIM_03385

Subsystem: Central Metabolism